Biosynthesis of secondary metabolites - Mycoplasmopsis verecunda
KEGG pathway mver01110
Organism: Mycoplasmopsis verecunda (Prokaryotes > Bacteria > Mycoplasmatota > Mycoplasmopsis)
Genes are placed on KEGG's reference pathway by orthology. The organism may not use every step.
Class: Pathway map

Reactions
- Glycine <=> L-Serine. 5,10-Methylenetetrahydrofolate + Glycine + H2O <=> Tetrahydrofolate + L-Serine (R00945, EC 2.1.2.1). Catalysed by glycine hydroxymethyltransferase: glyA (SAM46_02040).
- 5-Amino-6-(5'-phospho-D-ribitylamino)uracil <=> 5-Amino-6-(1-D-ribitylamino)uracil. 5-Amino-6-(5'-phospho-D-ribitylamino)uracil + H2O <=> 5-Amino-6-(1-D-ribitylamino)uracil + Orthophosphate (R07280, EC 3.1.3.104). Catalysed by 5-amino-6-(5-phospho-D-ribitylamino)uracil phosphatase: SAM46_02815.
- Riboflavin <=> FMN. ATP + Riboflavin <=> ADP + FMN (R00549, EC 2.7.1.26). Catalysed by riboflavin kinase / FMN adenylyltransferase: SAM46_00695.
- FMN <=> FAD. ATP + FMN <=> Diphosphate + FAD (R00161, EC 2.7.7.2). Catalysed by riboflavin kinase / FMN adenylyltransferase: SAM46_00695.
- Anthraniloyl-CoA <=> 2-Methylquinolin-4-ol. Anthraniloyl-CoA + 2 Malonyl-CoA <=> 2-Methylquinolin-4-ol + 3 CO2 + 3 CoA (R12049, EC 2.3.1.-). Catalysed by acyl carrier protein: SAM46_00635.
- L-Methionine <=> S-Adenosyl-L-methionine. Orthophosphate + Diphosphate + S-Adenosyl-L-methionine <=> ATP + L-Methionine + H2O (R00177, EC 2.5.1.6). Catalysed by S-adenosylmethionine synthetase: metK (SAM46_02030).
- L-Aspartate <=> beta-Alanine. L-Aspartate <=> beta-Alanine + CO2 (R00489, EC 4.1.1.15). Catalysed by glutamate decarboxylase: SAM46_03325.
- Acetaldehyde <=> Acetate. Acetaldehyde + NAD+ + H2O <=> Acetate + NADH + H+ (R00710, EC 1.2.1.3). Catalysed by aldehyde dehydrogenase (NAD+): SAM46_00200.
- Pyruvate <=> Phosphoenolpyruvate. ATP + Pyruvate <=> ADP + Phosphoenolpyruvate (R00200, EC 2.7.1.40). Catalysed by pyruvate kinase: pyk (SAM46_00480).
- 3-Phospho-D-glycerate <=> 3-Phospho-D-glyceroyl phosphate. ATP + 3-Phospho-D-glycerate <=> ADP + 3-Phospho-D-glyceroyl phosphate (R01512, EC 2.7.2.3). Catalysed by phosphoglycerate kinase: SAM46_01520.
- 2-Phospho-D-glycerate <=> Phosphoenolpyruvate. 2-Phospho-D-glycerate <=> Phosphoenolpyruvate + H2O (R00658, EC 4.2.1.11). Catalysed by enolase 1/2/3: eno (SAM46_00120).
- 2-Phospho-D-glycerate <=> 3-Phospho-D-glycerate (R01518, EC 5.4.2.12). Catalysed by 2,3-bisphosphoglycerate-independent phosphoglycerate mutase: gpmI (SAM46_02000).
- Ammonia <=> L-Glutamine. L-Glutamine + H2O <=> L-Glutamate + Ammonia (R00256, EC 3.5.1.2). Catalysed by glutaminase: glsA (SAM46_03330).
- Links D-Glyceraldehyde and D-Glycerate. D-Glyceraldehyde + NAD+ + H2O <=> D-Glycerate + NADH + H+ (R01752, EC 1.2.1.3). Catalysed by aldehyde dehydrogenase (NAD+): SAM46_00200.
- Phosphatidate <=> CDP-diacylglycerol. CTP + Phosphatidate <=> Diphosphate + CDP-diacylglycerol (R01799, EC 2.7.7.41). Catalysed by phosphatidate cytidylyltransferase: SAM46_00385.
- Phosphatidate <=> 1-Acyl-sn-glycerol 3-phosphate. Phosphatidate + CoA <=> 1-Acyl-sn-glycerol 3-phosphate + Acyl-CoA (R02241, EC 2.3.1.51). Catalysed by 1-acyl-sn-glycerol-3-phosphate acyltransferase: SAM46_00855.
- sn-Glycerol 3-phosphate <=> Glycerone phosphate. sn-Glycerol 3-phosphate + NAD+ <=> Glycerone phosphate + NADH + H+ (R00842, EC 1.1.1.94). Catalysed by glycerol-3-phosphate dehydrogenase (NAD(P)+): SAM46_00645.
- sn-Glycerol 3-phosphate <=> Glycerone phosphate. sn-Glycerol 3-phosphate + NADP+ <=> Glycerone phosphate + NADPH + H+ (R00844, EC 1.1.1.94). Catalysed by glycerol-3-phosphate dehydrogenase (NAD(P)+): SAM46_00645.
- sn-Glycerol 3-phosphate <=> 1-Acyl-sn-glycerol 3-phosphate. Acyl phosphate + sn-Glycerol 3-phosphate <=> 1-Acyl-sn-glycerol 3-phosphate + Orthophosphate (R12241, EC 2.3.1.275). Catalysed by acyl phosphate:glycerol-3-phosphate acyltransferase: plsY (SAM46_00115).
- D-Ribulose 5-phosphate <=> D-Xylulose 5-phosphate (R01529, EC 5.1.3.1). Catalysed by ribulose-phosphate 3-epimerase: SAM46_00660.
- D-Fructose 1,6-bisphosphate <=> Glycerone phosphate + D-Glyceraldehyde 3-phosphate (R01068, EC 4.1.2.13). Catalysed by fructose-bisphosphate aldolase, class II: fba (SAM46_02955).
- D-Glyceraldehyde 3-phosphate <=> Glycerone phosphate (R01015, EC 5.3.1.1). Catalysed by triosephosphate isomerase (TIM): tpiA (SAM46_01305).
- D-Glyceraldehyde 3-phosphate <=> 3-Phospho-D-glyceroyl phosphate. D-Glyceraldehyde 3-phosphate + Orthophosphate + NAD+ <=> 3-Phospho-D-glyceroyl phosphate + NADH + H+ (R01061, EC 1.2.1.12). Catalysed by glyceraldehyde 3-phosphate dehydrogenase (phosphorylating): gap (SAM46_02185).
- D-Ribose 5-phosphate <=> 5-Phospho-alpha-D-ribose 1-diphosphate. ATP + D-Ribose 5-phosphate <=> AMP + 5-Phospho-alpha-D-ribose 1-diphosphate (R01049, EC 2.7.6.1). Catalysed by ribose-phosphate pyrophosphokinase: SAM46_00735.
- D-Ribose 5-phosphate <=> D-Ribulose 5-phosphate (R01056, EC 5.3.1.6). Catalysed by ribose 5-phosphate isomerase B: SAM46_02765.
- alpha-D-Glucose 6-phosphate <=> beta-D-Glucose 6-phosphate (R02739, EC 5.3.1.9). Catalysed by glucose-6-phosphate isomerase: SAM46_02720.
- alpha-D-Glucose 6-phosphate <=> beta-D-Fructose 6-phosphate (R02740, EC 5.3.1.9). Catalysed by glucose-6-phosphate isomerase: SAM46_02720.
- alpha-D-Glucose 6-phosphate <=> D-Fructose 6-phosphate (R13199, EC 5.3.1.9). Catalysed by glucose-6-phosphate isomerase: SAM46_02720.
- D-Glucose 6-phosphate <=> D-Fructose 6-phosphate (R00771, EC 5.3.1.9). Catalysed by glucose-6-phosphate isomerase: SAM46_02720.
- AMP <=> ADP. ATP + AMP <=> 2 ADP (R00127, EC 2.7.4.3). Catalysed by adenylate kinase: SAM46_00420.
- Xanthosine 5'-phosphate <=> Xanthine. Xanthosine 5'-phosphate + Diphosphate <=> Xanthine + 5-Phospho-alpha-D-ribose 1-diphosphate (R02142, EC 2.4.2.8). Catalysed by hypoxanthine phosphoribosyltransferase: hpt (SAM46_03245).
- Xanthosine <=> Xanthine. Xanthosine + Orthophosphate <=> Xanthine + alpha-D-Ribose 1-phosphate (R02297, EC 2.4.2.1). Catalysed by purine-nucleoside phosphorylase: deoD (SAM46_01625), deoD (SAM46_01630).
- L-Asparagine <=> L-Aspartate. ATP + L-Aspartate + Ammonia <=> AMP + Diphosphate + L-Asparagine (R00483, EC 6.3.1.1). Catalysed by aspartate--ammonia ligase: asnA (SAM46_01360).
- Apo-[acyl-carrier protein] <=> Acyl-carrier protein. CoA + Apo-[acyl-carrier protein] <=> Adenosine 3',5'-bisphosphate + Acyl-carrier protein (R01625, EC 2.7.8.7). Catalysed by holo-[acyl-carrier protein] synthase: SAM46_00860.

Other genes on the map
- plsX (SAM46_02570): phosphate acyltransferase PlsX [K03621; EC 2.3.1.274]
